Leptolyngbya_sp.O-77 (paromita98/RECONSTRUCTION-OF-GENOME-SCALE-METABOLIC-MODEL): F420-3-BIOSYN-ARCHAEA
Organism: an organism or community that the file does not name
4 reactions and 3 genes.

- H2O + 2 S-Adenosyl-L-methionine + p-hydroxyphenylpyruvate + 4--1-D-Ribitylamino-5-aminouracil → 2 H+ + NH3 + 2 L-Methionine + Oxalate + 2 5'-Deoxyadenosine + 7,8-didemethyl-8-hydroxy-5-deazariboflavin in the cytosol. 4-hydroxyphenylpyruvate:5-amino-6-(D-ribitylamino)uracil 4-hydroxybenzyltransferase (EC 2.5.1.147, 2.5.1.77, 4.3.1.32), encoded by NZ_AP017367_1_4403479_4402550 or NZ_AP017367_1_608541_609650.
- GTP + (2S)-2-(phosphonatooxy)propanoate ⇌ PPi + lactyl-(2)-diphospho-(5')-guanosine in the cytosol. GTP:2-phospho-L-lactate guanylyltransferase (EC 2.7.7.68), encoded by NZ_AP017367_1_4181847_4180555.
- S-Adenosyl-L-methionine + L-Tyrosine + 4--1-D-Ribitylamino-5-aminouracil → 2 H+ + L-Methionine + 5'-Deoxyadenosine + Iminoglycine + 1-({5-amino-5-[(4-hydroxyphenyl)methyl]-2,6-dioxo-1,2,5,6-tetrahydropyrimidin-4-yl}amino)-1-deoxy-D-ribitol in the cytosol. rxn42355_c0 (EC 2.5.1.147, 2.5.1.77, 4.3.1.32), encoded by NZ_AP017367_1_4403479_4402550 or NZ_AP017367_1_608541_609650.
- S-Adenosyl-L-methionine + 1-({5-amino-5-[(4-hydroxyphenyl)methyl]-2,6-dioxo-1,2,5,6-tetrahydropyrimidin-4-yl}amino)-1-deoxy-D-ribitol → NH3 + L-Methionine + 5'-Deoxyadenosine + 7,8-didemethyl-8-hydroxy-5-deazariboflavin in the cytosol. rxn43368_c0 (EC 2.5.1.147, 2.5.1.77, 4.3.1.32), encoded by NZ_AP017367_1_4403479_4402550 or NZ_AP017367_1_608541_609650.

Genes: NZ_AP017367_1_4403479_4402550, NZ_AP017367_1_608541_609650, NZ_AP017367_1_4181847_4180555